Lysine biosynthesis in an organism or community that the file does not name
Subsystem of FNEB7-bin-2_model_KBase_model (celawson87/reverseEcology), a genome-scale metabolic model of an organism or community that the file does not name. It holds 5 reactions and 5 genes.
The model file names no subsystems; reactions are grouped by the subsystem or pathway that their identifiers have in BiGG, VMH, KEGG or MetaCyc, so a group may be only a fragment of its pathway.

- LL-2,6-Diaminopimelate <-> meso-2,6-Diaminopimelate in the cytosol_0. LL-2,6-Diaminoheptanedioate 2-epimerase (EC 5.1.1.7), encoded by FNEB7-bin-2.genome.CDS.2049.
- ATP + meso-2,6-Diaminopimelate + UDP-N-acetylmuramoyl-L-alanyl-D-glutamate -> ADP + Phosphate + H+ + UDP-N-acetylmuramoyl-L-alanyl-D-gamma-glutamyl-meso-2-6-diaminopimelate in the cytosol_0. UDP N acetylmuramoyl L alanyl D glutamate L meso 2 6 diaminoheptanedioate gamma ligase ADP forming (EC 6.3.2.13), encoded by FNEB7-bin-2.genome.CDS.1642.
- H+ + meso-2,6-Diaminopimelate -> CO2 + L-Lysine in the cytosol_0. meso 2 6 diaminoheptanedioate carboxy lyase L lysine forming (EC 4.1.1.20), encoded by FNEB7-bin-2.genome.CDS.1319.
- L-2-Amino-6-oxopimelate -> H2O + H+ + tetrahydrodipicolinate in the cytosol_0. rxn03012 (EC 3.5.99.-), encoded by unknown gene.
- CoA + N-Succinyl-L-2-amino-6-oxopimelate -> H2O + Succinyl-CoA + tetrahydrodipicolinate in the cytosol_0. Succinyl CoA 2 3 4 5 tetrahydropyridine 2 6 dicarboxylate N succinyltransferase (EC 2.3.1.117), encoded by ((FNEB7-bin-2.genome.CDS.1418 or FNEB7-bin-2.genome.CDS.1417)) or ((FNEB7-bin-2.genome.CDS.1417 or FNEB7-bin-2.genome.CDS.1418)).

Genes: FNEB7-bin-2.genome.CDS.2049, FNEB7-bin-2.genome.CDS.1642, FNEB7-bin-2.genome.CDS.1319, FNEB7-bin-2.genome.CDS.1418, FNEB7-bin-2.genome.CDS.1417